One subsystem of curated_model_2017_09_19_11:19:20 (gulermalaria/iPfal17_curation), a genome-scale metabolic model of an organism or community that the file does not name: 22 reactions and 36 genes.
The model file names no subsystems; reactions are grouped by the subsystem or pathway that their identifiers have in BiGG, VMH, KEGG or MetaCyc, so a group may be only a fragment of its pathway.

- ATP + L_Serine + tRNA_SeCys => AMP + Diphosphate + L Seryl tRNA Sec in the cytoplasm. Serine-tRNA ligase (EC 6.1.1.11), encoded by PF07_0073 or PFL0770w.
- ATP + L_Serine + tRNA_Ser => AMP + Diphosphate + L Seryl tRNA Ser in the cytoplasm. Serine-tRNA ligase (EC 6.1.1.11), encoded by PF07_0073 or PFL0770w.
- ATP + L_Isoleucine + tRNA_Ile => AMP + L Isoleucyl tRNA Ile + Diphosphate in the cytoplasm. Isoleucine-tRNA ligase (EC 6.1.1.5), encoded by PF13_0179.
- ATP + L_Leucine + tRNA_Leu => AMP + L Leucyl tRNA Leu + Diphosphate in the cytoplasm. Leucine-tRNA ligase (EC 6.1.1.4), encoded by PF08_0011 or PFF1095w.
- ATP + tRNA_Val + L_Valine => AMP + Diphosphate + L Valyl tRNA Val in the cytoplasm. Valine-tRNA ligase (EC 6.1.1.9), encoded by PF14_0589 or PFC0470w.
- ATP + tRNA_Tyr + L_Tyrosine => AMP + Diphosphate + L Tyrosyl tRNA Tyr in the cytoplasm. Tyrosine-tRNA ligase (EC 6.1.1.1), encoded by MAL8P1_125 or PF11_0181.
- L_Alanine + ATP + tRNA_Ala => L Alanyl tRNA Ala + AMP + Diphosphate in the cytoplasm. Alanine-tRNA ligase (EC 6.1.1.7), encoded by PF13_0354.
- ATP + L_Cysteine + tRNA_Cys => AMP + L Cysteinyl tRNA Cys + Diphosphate in the cytoplasm. Cysteine-tRNA ligase (EC 6.1.1.15, 6.1.1.16), encoded by PF10_0149.
- ATP + L_Histidine + tRNA_His => AMP + L Histidyl tRNA His + Diphosphate in the cytoplasm. Histidine-tRNA ligase (EC 6.1.1.21), encoded by PF14_0428.
- ATP + L_Threonine + tRNA_Thr => AMP + Diphosphate + L Threonyl tRNA Thr in the cytoplasm. Threonine-tRNA ligase (EC 6.1.1.3), encoded by PF11_0270.
- L_Arginine + ATP + tRNA_Arg => AMP + L Arginyl tRNA Arg + Diphosphate in the cytoplasm. Arginyl-tRNA synthetase (EC 6.1.1.19), encoded by PFL0900c or PFI0680c.
- H2O + psertrna_sec + Selenophosphate => 2 Phosphate + L Selenocysteinyl tRNA Sec in the cytoplasm. Selenocysteine synthase (EC 2.9.1.1), encoded by PFL0255c and PFF1425w.
- ATP + tRNA_Trp + L_Tryptophan => AMP + Diphosphate + L Tryptophanyl tRNA Trp in the cytoplasm. Tryptophanyl-tRNA synthetase (EC 6.1.1.2), encoded by PF13_0205 or PFL2485c.
- ATP + L_Glutamine + tRNA_Gln => AMP + L Glutaminyl tRNA Gln + Diphosphate in the cytoplasm. Glutaminyl-tRNA synthetase (EC 6.1.1.18), encoded by PF13_0170.
- ATP + L_Methionine + tRNA_Met => AMP + L Methionyl tRNA Met + Diphosphate in the cytoplasm. Methionyl-tRNA synthetase (EC 6.1.1.10), encoded by PF10_0053 or PF10_0340.
- 10_Formyltetrahydrofolate + L Methionyl tRNA Met => N Formylmethionyl tRNA + H + 5 6 7 8 Tetrahydrofolate in the cytoplasm. methionyl-tRNA formyltransferase (EC 2.1.2.9), encoded by MAL13P1_67.
- L_Asparagine + ATP + tRNA_Asn => AMP + L Asparaginyl tRNA Asn + Diphosphate in the cytoplasm. Asparaginyl-tRNA synthetase (EC 6.1.1.22), encoded by PFB0525w or PFE0475w.
- ATP + L_Phenylalanine + tRNA_Phe => AMP + L Phenylalanyl tRNA Phe + Diphosphate in the cytoplasm. Phenylalanyl-tRNA synthetase (EC 6.1.1.20), encoded by (PF11_0051 and PFL1540c) or PFA0480w or PFF0180w.
- ATP + L_Proline + tRNA_Pro => AMP + Diphosphate + L Prolyl tRNA Pro in the cytoplasm. Prolyl-tRNA synthetase (EC 6.1.1.15), encoded by PFI1240c or PFL0670c.
- L_Aspartate + ATP + tRNA_Asp => AMP + L Aspartyl tRNA Asp + Diphosphate in the cytoplasm. Aspartyl-tRNA synthetase (EC 6.1.1.12, 6.1.1.23), encoded by PFA0145c or PFE0715w.
- ATP + Glycine + tRNA_Gly => AMP + Glycyl tRNA Gly + Diphosphate in the cytoplasm. Glycyl-tRNA synthetase (EC 6.1.1.14), encoded by PF14_0198.
- ATP + L_Lysine + tRNA_Lys => AMP + L Lysine tRNA Lys + Diphosphate in the cytoplasm. Lysyl-tRNA synthetase (EC 6.1.1.6), encoded by PF13_0262 or PF14_0166.

Genes: PF07_0073, PFL0770w, PF13_0179, PF08_0011, PFF1095w, PF14_0589, PFC0470w, MAL13P1_67, MAL8P1_125, PF11_0181, PF13_0354, PF10_0149, PF14_0428, PF11_0270, PFL0900c, PFI0680c, PFL0255c, PFF1425w, PF13_0205, PFL2485c, PF13_0170, PF10_0053, PF10_0340, PFB0525w, PFE0475w, PF11_0051, PFL1540c, PFA0480w, PFF0180w, PFI1240c, PFL0670c, PFA0145c, PFE0715w, PF14_0198, PF13_0262, PF14_0166

Subsystem: tRNA charging